One subsystem of Mus musculus (SchroederLabWSU/ecMMU1868-TPS), a genome-scale metabolic model of Mus musculus: 2837 reactions and 84 genes (part 11 of 19).

reaction | equation | compartment | EC | gene rule | PMID
Enoyl Coenzyme A Hydratase | 10 CoA [mitochondrion] + (4Z,7Z,10Z,13Z,16Z)-Docosapentaenoyl Coenzyme A [mitochondrion] + 5 FAD [mitochondrion] + 10 H2O [mitochondrion] + 10 NAD+ [mitochondrion] + 1.53423 prot_Q3UKH3 [cytoplasm] → 11 Acetyl Coenzyme A [mitochondrion] + 5 FADH2 [mitochondrion] + 10 H+ [mitochondrion] + 10 NADH [mitochondrion] | several | - | Acaa2 | -
Enoyl Coenzyme A Hydratase | 10 CoA [mitochondrion] + (4Z,7Z,10Z,13Z,16Z)-Docosapentaenoyl Coenzyme A [mitochondrion] + 5 FAD [mitochondrion] + 10 H2O [mitochondrion] + 10 NAD+ [mitochondrion] + 0.124808 prot_Q8BTY0 [cytoplasm] → 11 Acetyl Coenzyme A [mitochondrion] + 5 FADH2 [mitochondrion] + 10 H+ [mitochondrion] + 10 NADH [mitochondrion] | several | - | Acad9 | -
Enoyl Coenzyme A Hydratase | 10 CoA [mitochondrion] + (4Z,7Z,10Z,13Z,16Z)-Docosapentaenoyl Coenzyme A [mitochondrion] + 5 FAD [mitochondrion] + 10 H2O [mitochondrion] + 10 NAD+ [mitochondrion] + 1.87659 prot_A2AFQ2 [cytoplasm] → 11 Acetyl Coenzyme A [mitochondrion] + 5 FADH2 [mitochondrion] + 10 H+ [mitochondrion] + 10 NADH [mitochondrion] | several | - | Hsd17b10 | -
Enoyl Coenzyme A Hydratase | 10 CoA [mitochondrion] + (4Z,7Z,10Z,13Z,16Z)-Docosapentaenoyl Coenzyme A [mitochondrion] + 5 FAD [mitochondrion] + 10 H2O [mitochondrion] + 10 NAD+ [mitochondrion] + 1.82078 prot_B1AR28 [cytoplasm] → 11 Acetyl Coenzyme A [mitochondrion] + 5 FADH2 [mitochondrion] + 10 H+ [mitochondrion] + 10 NADH [mitochondrion] | several | - | Acadvl | -
Enoyl Coenzyme A Hydratase | 10 CoA [mitochondrion] + (4Z,7Z,10Z,13Z,16Z)-Docosapentaenoyl Coenzyme A [mitochondrion] + 5 FAD [mitochondrion] + 10 H2O [mitochondrion] + 10 NAD+ [mitochondrion] + 0.00405221 prot_Q8BMS1 [cytoplasm] → 11 Acetyl Coenzyme A [mitochondrion] + 5 FADH2 [mitochondrion] + 10 H+ [mitochondrion] + 10 NADH [mitochondrion] | several | - | Hadha | -
Enoyl Coenzyme A Hydratase | 10 CoA [mitochondrion] + (4Z,7Z,10Z,13Z,16Z)-Docosapentaenoyl Coenzyme A [mitochondrion] + 5 FAD [mitochondrion] + 10 H2O [mitochondrion] + 10 NAD+ [mitochondrion] + 71.26 prot_A0A0R4J083 [cytoplasm] → 11 Acetyl Coenzyme A [mitochondrion] + 5 FADH2 [mitochondrion] + 10 H+ [mitochondrion] + 10 NADH [mitochondrion] | several | - | Acadl | -
Enoyl Coenzyme A Hydratase | 10 CoA [mitochondrion] + (4Z,7Z,10Z,13Z,16Z)-Docosapentaenoyl Coenzyme A [mitochondrion] + 5 FAD [mitochondrion] + 10 H2O [mitochondrion] + 10 NAD+ [mitochondrion] + 47.3706 prot_Q8BJT5 [cytoplasm] → 11 Acetyl Coenzyme A [mitochondrion] + 5 FADH2 [mitochondrion] + 10 H+ [mitochondrion] + 10 NADH [mitochondrion] | several | - | Acadm | -
Enoyl Coenzyme A Hydratase | 10 CoA [mitochondrion] + (4Z,7Z,10Z,13Z,16Z)-Docosapentaenoyl Coenzyme A [mitochondrion] + 5 FAD [mitochondrion] + 10 H2O [mitochondrion] + 10 NAD+ [mitochondrion] + 0.00154275 prot_Q8BH95 [cytoplasm] → 11 Acetyl Coenzyme A [mitochondrion] + 5 FADH2 [mitochondrion] + 10 H+ [mitochondrion] + 10 NADH [mitochondrion] | several | - | Echs1 | -
Enoyl Coenzyme A Hydratase | 10 CoA [mitochondrion] + (4Z,7Z,10Z,13Z,16Z)-Docosapentaenoyl Coenzyme A [mitochondrion] + 5 FAD [mitochondrion] + 10 H2O [mitochondrion] + 10 NAD+ [mitochondrion] + 0.54371 prot_A0A0G2JER1 [cytoplasm] → 11 Acetyl Coenzyme A [mitochondrion] + 5 FADH2 [mitochondrion] + 10 H+ [mitochondrion] + 10 NADH [mitochondrion] | several | - | Hadhb | -
Enoyl Coenzyme A Hydratase | 10 CoA [mitochondrion] + (4Z,7Z,10Z,13Z,16Z)-Docosapentaenoyl Coenzyme A [mitochondrion] + 5 FAD [mitochondrion] + 10 H2O [mitochondrion] + 10 NAD+ [mitochondrion] + 0.00526876 prot_Q61425 [cytoplasm] → 11 Acetyl Coenzyme A [mitochondrion] + 5 FADH2 [mitochondrion] + 10 H+ [mitochondrion] + 10 NADH [mitochondrion] | several | - | Hadh | -
Transport into the mitochondria (carnitine) (reversible) | 4Z,7Z,10Z,13Z,16Z-Docosapentaenoylcarnitine [mitochondrion] + 0.99028 prot_Q7TPW6 [cytoplasm] → 4Z,7Z,10Z,13Z,16Z-Docosapentaenoylcarnitine [cytoplasm] | several | - | Slc25a20 | -
Transport into the mitochondria (carnitine) | 4Z,7Z,10Z,13Z,16Z-Docosapentaenoylcarnitine [cytoplasm] + 0.99028 prot_Q7TPW6 [cytoplasm] → 4Z,7Z,10Z,13Z,16Z-Docosapentaenoylcarnitine [mitochondrion] | several | - | Slc25a20 | -
Transport into the mitochondria (carnitine) (reversible) | 7Z,10Z,13Z,16Z,19Z-Docosapentaenoylcarnitine [mitochondrion] + 0.99028 prot_Q7TPW6 [cytoplasm] → 7Z,10Z,13Z,16Z,19Z-Docosapentaenoylcarnitine [cytoplasm] | several | - | Slc25a20 | -
Transport into the mitochondria (carnitine) | 7Z,10Z,13Z,16Z,19Z-Docosapentaenoylcarnitine [cytoplasm] + 0.99028 prot_Q7TPW6 [cytoplasm] → 7Z,10Z,13Z,16Z,19Z-Docosapentaenoylcarnitine [mitochondrion] | several | - | Slc25a20 | -
Beta oxidation  fatty acid | 5 CoA [mitochondrion] + 4 FAD [mitochondrion] + 5 H2O [mitochondrion] + 5 NAD+ [mitochondrion] + (2E)-Octadecenoyl Coenzyme A [mitochondrion] + 516.832 prot_Q07417 [cytoplasm] → 5 Acetyl Coenzyme A [mitochondrion] + 4 FADH2 [mitochondrion] + 5 H+ [mitochondrion] + 5 NADH [mitochondrion] + Octanoyl Coenzyme A (N-C8:0 Coenzyme A) [mitochondrion] | several | - | Acads | -
Beta oxidation  fatty acid | 5 CoA [mitochondrion] + 4 FAD [mitochondrion] + 5 H2O [mitochondrion] + 5 NAD+ [mitochondrion] + (2E)-Octadecenoyl Coenzyme A [mitochondrion] + 47.3706 prot_Q8BJT5 [cytoplasm] → 5 Acetyl Coenzyme A [mitochondrion] + 4 FADH2 [mitochondrion] + 5 H+ [mitochondrion] + 5 NADH [mitochondrion] + Octanoyl Coenzyme A (N-C8:0 Coenzyme A) [mitochondrion] | several | - | Acadm | -
Enoyl Coenzyme A Hydratase | H2O [mitochondrion] + (2E)-Octadecenoyl Coenzyme A [mitochondrion] + 0.00405221 prot_Q8BMS1 [cytoplasm] → 3-Hydroxyoctadecanoyl Coenzyme A [mitochondrion] | several | - | Hadha | -
3-Hydroxyacyl Coenzyme A Dehydrogenase | 3-Hydroxyoctadecanoyl Coenzyme A [mitochondrion] + NAD+ [mitochondrion] + 1.87659 prot_A2AFQ2 [cytoplasm] → 3-Oxooctadecanoyl Coenzyme A [mitochondrion] + H+ [mitochondrion] + NADH [mitochondrion] | several | - | Hsd17b10 | -
Beta-ketoacyl CoA thiolase (18:0) | 3-Oxooctadecanoyl Coenzyme A [mitochondrion] + CoA [mitochondrion] + 0.00405221 prot_Q8BMS1 [cytoplasm] → Acetyl Coenzyme A [mitochondrion] + Palmitoyl Coenzyme A (N-C16:0 Coenzyme A) [mitochondrion] | several | - | Hadha | -
Acyl-CoA dehydrogenase (16:0) | FAD [mitochondrion] + Palmitoyl Coenzyme A (N-C16:0 Coenzyme A) [mitochondrion] + 101.989 prot_B1AR28 [cytoplasm] → FADH2 [mitochondrion] + Trans-Hexadec-2-Enoyl Coenzyme A [mitochondrion] | several | - | Acadvl | -
Trans-2-enoyl-CoA reductase (NADPH) (C16:0) | H+ [mitochondrion] + Trans-Hexadec-2-Enoyl Coenzyme A [mitochondrion] + NADPH [mitochondrion] + 0.821066 prot_D6RHN4 [cytoplasm] → NADP+ [mitochondrion] + Palmitoyl Coenzyme A (N-C16:0 Coenzyme A) [mitochondrion] | several | 1.3.1.38, 1.3.1.8 | Pecr | -
Acyl-CoA dehydrogenase (16:0) | FAD [mitochondrion] + Palmitoyl Coenzyme A (N-C16:0 Coenzyme A) [mitochondrion] + 71.26 prot_A0A0R4J083 [cytoplasm] → FADH2 [mitochondrion] + Trans-Hexadec-2-Enoyl Coenzyme A [mitochondrion] | several | - | Acadl | -
Trans-2-enoyl-CoA reductase (NADPH) (C16:0) | H+ [mitochondrion] + Trans-Hexadec-2-Enoyl Coenzyme A [mitochondrion] + NADPH [mitochondrion] + 0.251741 prot_A2A845 [cytoplasm] → NADP+ [mitochondrion] + Palmitoyl Coenzyme A (N-C16:0 Coenzyme A) [mitochondrion] | several | 1.3.1.38, 1.3.1.8 | Mecr | -
Acyl-CoA dehydrogenase (16:0) | FAD [mitochondrion] + Palmitoyl Coenzyme A (N-C16:0 Coenzyme A) [mitochondrion] + 28.9744 prot_Q8BJT5 [cytoplasm] → FADH2 [mitochondrion] + Trans-Hexadec-2-Enoyl Coenzyme A [mitochondrion] | several | - | Acadm | -
Beta oxidation  fatty acid | 4 CoA [mitochondrion] + 3 FAD [mitochondrion] + 4 H2O [mitochondrion] + Trans-Hexadec-2-Enoyl Coenzyme A [mitochondrion] + 4 NAD+ [mitochondrion] + 47.3706 prot_Q8BJT5 [cytoplasm] → 4 Acetyl Coenzyme A [mitochondrion] + 3 FADH2 [mitochondrion] + 4 H+ [mitochondrion] + 4 NADH [mitochondrion] + Octanoyl Coenzyme A (N-C8:0 Coenzyme A) [mitochondrion] | several | - | Acadm | -
Beta oxidation  fatty acid | 4 CoA [mitochondrion] + 3 FAD [mitochondrion] + 4 H2O [mitochondrion] + Trans-Hexadec-2-Enoyl Coenzyme A [mitochondrion] + 4 NAD+ [mitochondrion] + 516.832 prot_Q07417 [cytoplasm] → 4 Acetyl Coenzyme A [mitochondrion] + 3 FADH2 [mitochondrion] + 4 H+ [mitochondrion] + 4 NADH [mitochondrion] + Octanoyl Coenzyme A (N-C8:0 Coenzyme A) [mitochondrion] | several | - | Acads | -
Acyl-CoA dehydrogenase (16:0) | FAD [mitochondrion] + Palmitoyl Coenzyme A (N-C16:0 Coenzyme A) [mitochondrion] + 13.5164 prot_Q8BTY0 [cytoplasm] → FADH2 [mitochondrion] + Trans-Hexadec-2-Enoyl Coenzyme A [mitochondrion] | several | - | Acad9 | -
Trans-2-enoyl-CoA reductase (NADPH) (C16:0) (reversible) | NADP+ [mitochondrion] + Palmitoyl Coenzyme A (N-C16:0 Coenzyme A) [mitochondrion] + 0.821066 prot_D6RHN4 [cytoplasm] → H+ [mitochondrion] + Trans-Hexadec-2-Enoyl Coenzyme A [mitochondrion] + NADPH [mitochondrion] | several | 1.3.1.38, 1.3.1.8 | Pecr | -
Trans-2-enoyl-CoA reductase (NADPH) (C16:0) (reversible) | NADP+ [mitochondrion] + Palmitoyl Coenzyme A (N-C16:0 Coenzyme A) [mitochondrion] + 0.77893 prot_A2A845 [cytoplasm] → H+ [mitochondrion] + Trans-Hexadec-2-Enoyl Coenzyme A [mitochondrion] + NADPH [mitochondrion] | several | 1.3.1.38, 1.3.1.8 | Mecr | -
Beta oxidation of long chain fatty acid | CoA [mitochondrion] + FAD [mitochondrion] + H2O [mitochondrion] + NAD+ [mitochondrion] + Palmitoyl Coenzyme A (N-C16:0 Coenzyme A) [mitochondrion] + 0.000219595 prot_A0A0G2JER1 [cytoplasm] + 0.00336015 prot_B1AR28 [cytoplasm] + 0.00405221 prot_Q8BMS1 [cytoplasm] → Acetyl Coenzyme A [mitochondrion] + FADH2 [mitochondrion] + H+ [mitochondrion] + NADH [mitochondrion] + Myristoyl Coenzyme A [mitochondrion] | several | - | Acadvl and Hadha and Hadhb | -
Beta oxidation of long chain fatty acid | 4 CoA [mitochondrion] + 4 FAD [mitochondrion] + 4 H2O [mitochondrion] + 4 NAD+ [mitochondrion] + Palmitoyl Coenzyme A (N-C16:0 Coenzyme A) [mitochondrion] + 516.832 prot_Q07417 [cytoplasm] → 4 Acetyl Coenzyme A [mitochondrion] + 4 FADH2 [mitochondrion] + 4 H+ [mitochondrion] + 4 NADH [mitochondrion] + Octanoyl Coenzyme A (N-C8:0 Coenzyme A) [mitochondrion] | several | - | Acads | -
Beta oxidation of long chain fatty acid | 4 CoA [mitochondrion] + 4 FAD [mitochondrion] + 4 H2O [mitochondrion] + 4 NAD+ [mitochondrion] + Palmitoyl Coenzyme A (N-C16:0 Coenzyme A) [mitochondrion] + 47.3706 prot_Q8BJT5 [cytoplasm] → 4 Acetyl Coenzyme A [mitochondrion] + 4 FADH2 [mitochondrion] + 4 H+ [mitochondrion] + 4 NADH [mitochondrion] + Octanoyl Coenzyme A (N-C8:0 Coenzyme A) [mitochondrion] | several | - | Acadm | -
Beta oxidation of long chain fatty acid | 7 CoA [mitochondrion] + 7 FAD [mitochondrion] + 7 H2O [mitochondrion] + 7 NAD+ [mitochondrion] + Palmitoyl Coenzyme A (N-C16:0 Coenzyme A) [mitochondrion] + 47.3706 prot_Q8BJT5 [cytoplasm] → 8 Acetyl Coenzyme A [mitochondrion] + 7 FADH2 [mitochondrion] + 7 H+ [mitochondrion] + 7 NADH [mitochondrion] | several | - | Acadm | -
Beta oxidation of long chain fatty acid | 7 CoA [mitochondrion] + 7 FAD [mitochondrion] + 7 H2O [mitochondrion] + 7 NAD+ [mitochondrion] + Palmitoyl Coenzyme A (N-C16:0 Coenzyme A) [mitochondrion] + 516.832 prot_Q07417 [cytoplasm] → 8 Acetyl Coenzyme A [mitochondrion] + 7 FADH2 [mitochondrion] + 7 H+ [mitochondrion] + 7 NADH [mitochondrion] | several | - | Acads | -
Fatty Acid Beta Oxidation (C16->C16Oh), Mitochondrial | FAD [mitochondrion] + H2O [mitochondrion] + Palmitoyl Coenzyme A (N-C16:0 Coenzyme A) [mitochondrion] + 0.00336015 prot_B1AR28 [cytoplasm] + 0.00405221 prot_Q8BMS1 [cytoplasm] → 3-Hydroxyhexadecanoyl Coenzyme A [mitochondrion] + FADH2 [mitochondrion] | several | - | Acadvl and Hadha | -
Palmitoyl Coenzyme A:Oxygen 2-Oxidoreductase | Palmitoyl Coenzyme A (N-C16:0 Coenzyme A) [mitochondrion] + 2.65434 prot_B1AR28 [cytoplasm] + Ubiquinone-10 [mitochondrion] → Trans-Hexadec-2-Enoyl Coenzyme A [mitochondrion] + Ubiquinol-10 [mitochondrion] | several | - | Acadvl | -
Palmitoyl Coenzyme A:Oxygen 2-Oxidoreductase | Palmitoyl Coenzyme A (N-C16:0 Coenzyme A) [mitochondrion] + 0.285268 prot_A0A0J9YVH1 [cytoplasm] + Ubiquinone-10 [mitochondrion] → Trans-Hexadec-2-Enoyl Coenzyme A [mitochondrion] + Ubiquinol-10 [mitochondrion] | several | - | Acox3 | -
Palmitoyl Coenzyme A:Oxygen 2-Oxidoreductase | Palmitoyl Coenzyme A (N-C16:0 Coenzyme A) [mitochondrion] + 71.26 prot_A0A0R4J083 [cytoplasm] + Ubiquinone-10 [mitochondrion] → Trans-Hexadec-2-Enoyl Coenzyme A [mitochondrion] + Ubiquinol-10 [mitochondrion] | several | - | Acadl | -
Palmitoyl Coenzyme A:Oxygen 2-Oxidoreductase | Palmitoyl Coenzyme A (N-C16:0 Coenzyme A) [mitochondrion] + 112.003 prot_Q8BJT5 [cytoplasm] + Ubiquinone-10 [mitochondrion] → Trans-Hexadec-2-Enoyl Coenzyme A [mitochondrion] + Ubiquinol-10 [mitochondrion] | several | - | Acadm | -
Palmitoyl Coenzyme A:Oxygen 2-Oxidoreductase | Palmitoyl Coenzyme A (N-C16:0 Coenzyme A) [mitochondrion] + 5.60607 prot_A2A848 [cytoplasm] + Ubiquinone-10 [mitochondrion] → Trans-Hexadec-2-Enoyl Coenzyme A [mitochondrion] + Ubiquinol-10 [mitochondrion] | several | - | Acox1 | -
Beta-ketoacyl CoA thiolase (18:0) | 3-Oxooctadecanoyl Coenzyme A [mitochondrion] + CoA [mitochondrion] + 0.673437 prot_A0A0G2JER1 [cytoplasm] → Acetyl Coenzyme A [mitochondrion] + Palmitoyl Coenzyme A (N-C16:0 Coenzyme A) [mitochondrion] | several | - | Hadhb | -
Beta-ketoacyl CoA thiolase (18:0) | 3-Oxooctadecanoyl Coenzyme A [mitochondrion] + CoA [mitochondrion] + 1.53423 prot_Q3UKH3 [cytoplasm] → Acetyl Coenzyme A [mitochondrion] + Palmitoyl Coenzyme A (N-C16:0 Coenzyme A) [mitochondrion] | several | - | Acaa2 | -
3-Hydroxyacyl Coenzyme A Dehydrogenase | 3-Hydroxyoctadecanoyl Coenzyme A [mitochondrion] + NAD+ [mitochondrion] + 0.00405221 prot_Q8BMS1 [cytoplasm] → 3-Oxooctadecanoyl Coenzyme A [mitochondrion] + H+ [mitochondrion] + NADH [mitochondrion] | several | - | Hadha | -
3-Hydroxyacyl Coenzyme A Dehydrogenase | 3-Hydroxyoctadecanoyl Coenzyme A [mitochondrion] + NAD+ [mitochondrion] + 0.00526876 prot_Q61425 [cytoplasm] → 3-Oxooctadecanoyl Coenzyme A [mitochondrion] + H+ [mitochondrion] + NADH [mitochondrion] | several | - | Hadh | -
Enoyl Coenzyme A Hydratase | H2O [mitochondrion] + (2E)-Octadecenoyl Coenzyme A [mitochondrion] + 0.00154275 prot_Q8BH95 [cytoplasm] → 3-Hydroxyoctadecanoyl Coenzyme A [mitochondrion] | several | - | Echs1 | -
Transport of 3-Hydroxy-Isovaleryl Carnitine into Extra Cellular Space | 3-Hydroxy-Isovaleryl Carnitine [cytoplasm] → 3-Hydroxy-Isovaleryl Carnitine [extracellular] | several | - | - | -
Production of succinyl carnitine (reversible) | Succinyl Carnitine [peroxisome] + CoA [peroxisome] + 13.859 prot_Q9QZZ3 [cytoplasm] → L-Carnitine [peroxisome] + Succinyl Coenzyme A [peroxisome] | several | - | Crot | -
Carnitine dimethyl nonanoyl transferase, revsible, peroxisomal | L-Carnitine [peroxisome] + 4,8 Dimethylnonanoyl Coenzyme A [peroxisome] + 9.24763 prot_Q9QZZ3 [cytoplasm] → CoA [peroxisome] + 4,8-Dimethylnonanoyl Carnitine [peroxisome] | several | - | Crot | -
Carnitine dimethyl nonanoyl transferase, revsible, peroxisomal (reversible) | CoA [peroxisome] + 4,8-Dimethylnonanoyl Carnitine [peroxisome] + 6.40044 prot_Q9QZZ3 [cytoplasm] → L-Carnitine [peroxisome] + 4,8 Dimethylnonanoyl Coenzyme A [peroxisome] | several | - | Crot | -
Carnitine dimethyl nonanoyl transferase, revsible, peroxisomal | L-Carnitine [peroxisome] + 4,8 Dimethylnonanoyl Coenzyme A [peroxisome] + 0.195369 prot_H7BX88 [cytoplasm] → CoA [peroxisome] + 4,8-Dimethylnonanoyl Carnitine [peroxisome] | several | - | Crat | -
Carnitine dimethyl nonanoyl transferase, revsible, peroxisomal (reversible) | CoA [peroxisome] + 4,8-Dimethylnonanoyl Carnitine [peroxisome] + 0.195369 prot_H7BX88 [cytoplasm] → L-Carnitine [peroxisome] + 4,8 Dimethylnonanoyl Coenzyme A [peroxisome] | several | - | Crat | -
Carnitine O-aceyltransferase, peroxisomal | L-Carnitine [peroxisome] + Propanoyl Coenzyme A [peroxisome] + 0.195369 prot_H7BX88 [cytoplasm] → CoA [peroxisome] + O-Propanoylcarnitine [peroxisome] | several | - | Crat | -
Carnitine O-aceyltransferase, peroxisomal (reversible) | CoA [peroxisome] + O-Propanoylcarnitine [peroxisome] + 0.195369 prot_H7BX88 [cytoplasm] → L-Carnitine [peroxisome] + Propanoyl Coenzyme A [peroxisome] | several | - | Crat | -
Carnitine O acetyltransferase  reverse direction  peroxisomal | Acetyl Coenzyme A [peroxisome] + L-Carnitine [peroxisome] + 0.195369 prot_H7BX88 [cytoplasm] → O-Acetylcarnitine [peroxisome] + CoA [peroxisome] | several | 2.3.1.7 | Crat | -
Carnitine O acetyltransferase  reverse direction  peroxisomal (reversible) | O-Acetylcarnitine [peroxisome] + CoA [peroxisome] + 0.195369 prot_H7BX88 [cytoplasm] → Acetyl Coenzyme A [peroxisome] + L-Carnitine [peroxisome] | several | 2.3.1.7 | Crat | -
Choloyl Coenzyme A Hydrolase | Acetyl Coenzyme A [peroxisome] + H2O [peroxisome] + 123.778 prot_G3UXJ8 [cytoplasm] → Acetate [peroxisome] + CoA [peroxisome] + H+ [peroxisome] | several | - | Acot8 | -
Acetyl Coenzyme A C-Acyltransferase (reversible) | Cis,Cis-Palmito-7,10-Dienoyl Coenzyme A [peroxisome] + Acetyl Coenzyme A [peroxisome] + 0.0135787 prot_Q8VCH0 [cytoplasm] → 3-Oxolinoleoyl Coenzyme A [peroxisome] + CoA [peroxisome] | several | - | Acaa1b | -
3-Hydroxyacyl Coenzyme A Dehydrogenase (reversible) | 3-Oxolinoleoyl Coenzyme A [peroxisome] + H+ [peroxisome] + NADH [peroxisome] + 0.112645 prot_P51660 [cytoplasm] → (3S)-3-Hydroxylinoleoyl Coenzyme A [peroxisome] + NAD+ [peroxisome] | several | - | Hsd17b4 | -
3-Hydroxyacyl Coenzyme A Dehydrogenase | (3S)-3-Hydroxylinoleoyl Coenzyme A [peroxisome] + NAD+ [peroxisome] + 0.112645 prot_P51660 [cytoplasm] → 3-Oxolinoleoyl Coenzyme A [peroxisome] + H+ [peroxisome] + NADH [peroxisome] | several | - | Hsd17b4 | -
3-Hydroxyacyl Coenzyme A Dehydrogenase (reversible) | 3-Oxolinoleoyl Coenzyme A [peroxisome] + H+ [peroxisome] + NADH [peroxisome] + 0.0454238 prot_Q9R0Z4 [cytoplasm] → (3S)-3-Hydroxylinoleoyl Coenzyme A [peroxisome] + NAD+ [peroxisome] | several | - | Ehhadh | -
3-Hydroxyacyl Coenzyme A Dehydrogenase | (3S)-3-Hydroxylinoleoyl Coenzyme A [peroxisome] + NAD+ [peroxisome] + 0.137958 prot_Q9R0Z4 [cytoplasm] → 3-Oxolinoleoyl Coenzyme A [peroxisome] + H+ [peroxisome] + NADH [peroxisome] | several | - | Ehhadh | -
Acetyl Coenzyme A C-Acyltransferase | 3-Oxolinoleoyl Coenzyme A [peroxisome] + CoA [peroxisome] + 0.0135787 prot_Q8VCH0 [cytoplasm] → Cis,Cis-Palmito-7,10-Dienoyl Coenzyme A [peroxisome] + Acetyl Coenzyme A [peroxisome] | several | - | Acaa1b | -
RE1517X | Cis,Cis-Palmito-7,10-Dienoyl Coenzyme A [peroxisome] + FAD [peroxisome] + 5.60607 prot_A2A848 [cytoplasm] → Trans,Cis,Cis-2,7,10-Hexadecatrienoyl Coenzyme A [peroxisome] + FADH2 [peroxisome] | several | - | Acox1 | -
RE1517X (reversible) | Trans,Cis,Cis-2,7,10-Hexadecatrienoyl Coenzyme A [peroxisome] + FADH2 [peroxisome] + 5.60607 prot_A2A848 [cytoplasm] → Cis,Cis-Palmito-7,10-Dienoyl Coenzyme A [peroxisome] + FAD [peroxisome] | several | - | Acox1 | -
RE1517X | Cis,Cis-Palmito-7,10-Dienoyl Coenzyme A [peroxisome] + FAD [peroxisome] + 1.31516 prot_A0A0J9YVH1 [cytoplasm] → Trans,Cis,Cis-2,7,10-Hexadecatrienoyl Coenzyme A [peroxisome] + FADH2 [peroxisome] | several | - | Acox3 | -
RE1517X (reversible) | Trans,Cis,Cis-2,7,10-Hexadecatrienoyl Coenzyme A [peroxisome] + FADH2 [peroxisome] + 0.198424 prot_A0A0J9YVH1 [cytoplasm] → Cis,Cis-Palmito-7,10-Dienoyl Coenzyme A [peroxisome] + FAD [peroxisome] | several | - | Acox3 | -
Enoyl Coenzyme A Hydratase | Trans,Cis,Cis-2,7,10-Hexadecatrienoyl Coenzyme A [peroxisome] + H2O [peroxisome] + 0.962794 prot_Q9R0Z4 [cytoplasm] → (3S)-3-Hydroxy-Cis,Cis-Palmito-7,10-Dienoyl Coenzyme A [peroxisome] | several | - | Ehhadh | -
Enoyl Coenzyme A Hydratase (reversible) | (3S)-3-Hydroxy-Cis,Cis-Palmito-7,10-Dienoyl Coenzyme A [peroxisome] + 0.962794 prot_Q9R0Z4 [cytoplasm] → Trans,Cis,Cis-2,7,10-Hexadecatrienoyl Coenzyme A [peroxisome] + H2O [peroxisome] | several | - | Ehhadh | -
Dodecenoyl Coenzyme A Isomerase (reversible) | Trans,Cis,Cis-2,7,10-Hexadecatrienoyl Coenzyme A [peroxisome] + 0.0214918 prot_Q3TCD4 [cytoplasm] → 3Z,7Z,10Z-Hexadecatrienoyl Coenzyme A [peroxisome] | several | - | Eci2 | -
Dodecenoyl Coenzyme A Isomerase | 3Z,7Z,10Z-Hexadecatrienoyl Coenzyme A [peroxisome] + 0.0214918 prot_Q3TCD4 [cytoplasm] → Trans,Cis,Cis-2,7,10-Hexadecatrienoyl Coenzyme A [peroxisome] | several | - | Eci2 | -
Dodecenoyl Coenzyme A Isomerase (reversible) | Trans,Cis,Cis-2,7,10-Hexadecatrienoyl Coenzyme A [peroxisome] + 0.0164871 prot_Q9R0Z4 [cytoplasm] → 3Z,7Z,10Z-Hexadecatrienoyl Coenzyme A [peroxisome] | several | - | Ehhadh | -
Dodecenoyl Coenzyme A Isomerase | 3Z,7Z,10Z-Hexadecatrienoyl Coenzyme A [peroxisome] + 0.0164871 prot_Q9R0Z4 [cytoplasm] → Trans,Cis,Cis-2,7,10-Hexadecatrienoyl Coenzyme A [peroxisome] | several | - | Ehhadh | -
2,4-Dienoyl Coenzyme A Reductase (NADPH) (reversible) | 3Z,7Z,10Z-Hexadecatrienoyl Coenzyme A [peroxisome] + NADP+ [peroxisome] + 0.208556 prot_A0A494B906 [cytoplasm] → 2E,4Z,7Z,10Z-Hexadecatetraenoyl Coenzyme A [peroxisome] + H+ [peroxisome] + NADPH [peroxisome] | several | - | Decr2 | -
2,4-Dienoyl Coenzyme A Reductase (NADPH) | 2E,4Z,7Z,10Z-Hexadecatetraenoyl Coenzyme A [peroxisome] + H+ [peroxisome] + NADPH [peroxisome] + 0.0956518 prot_A0A494B906 [cytoplasm] → 3Z,7Z,10Z-Hexadecatrienoyl Coenzyme A [peroxisome] + NADP+ [peroxisome] | several | - | Decr2 | -
3-Hydroxyacyl Coenzyme A Dehydrogenase | (3S)-3-Hydroxy-Cis,Cis-Palmito-7,10-Dienoyl Coenzyme A [peroxisome] + NAD+ [peroxisome] + 0.112645 prot_P51660 [cytoplasm] → 3-Oxo-Cis,Cis-7,10-Hexadecadienoyl Coenzyme A [peroxisome] + H+ [peroxisome] + NADH [peroxisome] | several | - | Hsd17b4 | -
3-Hydroxyacyl Coenzyme A Dehydrogenase (reversible) | 3-Oxo-Cis,Cis-7,10-Hexadecadienoyl Coenzyme A [peroxisome] + H+ [peroxisome] + NADH [peroxisome] + 0.112645 prot_P51660 [cytoplasm] → (3S)-3-Hydroxy-Cis,Cis-Palmito-7,10-Dienoyl Coenzyme A [peroxisome] + NAD+ [peroxisome] | several | - | Hsd17b4 | -
3-Hydroxyacyl Coenzyme A Dehydrogenase | (3S)-3-Hydroxy-Cis,Cis-Palmito-7,10-Dienoyl Coenzyme A [peroxisome] + NAD+ [peroxisome] + 0.137958 prot_Q9R0Z4 [cytoplasm] → 3-Oxo-Cis,Cis-7,10-Hexadecadienoyl Coenzyme A [peroxisome] + H+ [peroxisome] + NADH [peroxisome] | several | - | Ehhadh | -
3-Hydroxyacyl Coenzyme A Dehydrogenase (reversible) | 3-Oxo-Cis,Cis-7,10-Hexadecadienoyl Coenzyme A [peroxisome] + H+ [peroxisome] + NADH [peroxisome] + 0.0454238 prot_Q9R0Z4 [cytoplasm] → (3S)-3-Hydroxy-Cis,Cis-Palmito-7,10-Dienoyl Coenzyme A [peroxisome] + NAD+ [peroxisome] | several | - | Ehhadh | -
Acetyl Coenzyme A C-Acyltransferase | 3-Oxo-Cis,Cis-7,10-Hexadecadienoyl Coenzyme A [peroxisome] + CoA [peroxisome] + 0.0135787 prot_Q8VCH0 [cytoplasm] → Cis,Cis-Myristo-5,8-Dienoyl Coenzyme A [peroxisome] + Acetyl Coenzyme A [peroxisome] | several | - | Acaa1b | -
RE1518X | Cis,Cis-Myristo-5,8-Dienoyl Coenzyme A [peroxisome] + FAD [peroxisome] + 5.60607 prot_A2A848 [cytoplasm] → Trans-2-Cis,Cis-5,8-Tetradecatrienoyl Coenzyme A [peroxisome] + FADH2 [peroxisome] | several | - | Acox1 | -
Enoyl Coenzyme A Hydratase | Trans-2-Cis,Cis-5,8-Tetradecatrienoyl Coenzyme A [peroxisome] + H2O [peroxisome] + 0.962794 prot_Q9R0Z4 [cytoplasm] → 3(S)-Hydroxy-5Z,8Z-Tetradecadienoyl Coenzyme A [peroxisome] | several | - | Ehhadh | -
Enoyl Coenzyme A Hydratase (reversible) | 3(S)-Hydroxy-5Z,8Z-Tetradecadienoyl Coenzyme A [peroxisome] + 0.962794 prot_Q9R0Z4 [cytoplasm] → Trans-2-Cis,Cis-5,8-Tetradecatrienoyl Coenzyme A [peroxisome] + H2O [peroxisome] | several | - | Ehhadh | -
3-Hydroxyacyl Coenzyme A Dehydrogenase | 3(S)-Hydroxy-5Z,8Z-Tetradecadienoyl Coenzyme A [peroxisome] + NAD+ [peroxisome] + 0.112645 prot_P51660 [cytoplasm] → 3-Oxo-Cis,Cis-5,8-Tetradecadienoyl Coenzyme A [peroxisome] + H+ [peroxisome] + NADH [peroxisome] | several | - | Hsd17b4 | -
3-Hydroxyacyl Coenzyme A Dehydrogenase (reversible) | 3-Oxo-Cis,Cis-5,8-Tetradecadienoyl Coenzyme A [peroxisome] + H+ [peroxisome] + NADH [peroxisome] + 0.112645 prot_P51660 [cytoplasm] → 3(S)-Hydroxy-5Z,8Z-Tetradecadienoyl Coenzyme A [peroxisome] + NAD+ [peroxisome] | several | - | Hsd17b4 | -
3-Hydroxyacyl Coenzyme A Dehydrogenase | 3(S)-Hydroxy-5Z,8Z-Tetradecadienoyl Coenzyme A [peroxisome] + NAD+ [peroxisome] + 0.137958 prot_Q9R0Z4 [cytoplasm] → 3-Oxo-Cis,Cis-5,8-Tetradecadienoyl Coenzyme A [peroxisome] + H+ [peroxisome] + NADH [peroxisome] | several | - | Ehhadh | -
3-Hydroxyacyl Coenzyme A Dehydrogenase (reversible) | 3-Oxo-Cis,Cis-5,8-Tetradecadienoyl Coenzyme A [peroxisome] + H+ [peroxisome] + NADH [peroxisome] + 0.0454238 prot_Q9R0Z4 [cytoplasm] → 3(S)-Hydroxy-5Z,8Z-Tetradecadienoyl Coenzyme A [peroxisome] + NAD+ [peroxisome] | several | - | Ehhadh | -
Acetyl Coenzyme A C-Acyltransferase | 3-Oxo-Cis,Cis-5,8-Tetradecadienoyl Coenzyme A [peroxisome] + CoA [peroxisome] + 0.0135787 prot_Q8VCH0 [cytoplasm] → Cis,Cis-3,6-Dodecadienoyl Coenzyme A [peroxisome] + Acetyl Coenzyme A [peroxisome] | several | - | Acaa1b | -
Acetyl Coenzyme A C-Acyltransferase (reversible) | Cis,Cis-3,6-Dodecadienoyl Coenzyme A [peroxisome] + Acetyl Coenzyme A [peroxisome] + 0.0135787 prot_Q8VCH0 [cytoplasm] → 3-Oxo-Cis,Cis-5,8-Tetradecadienoyl Coenzyme A [peroxisome] + CoA [peroxisome] | several | - | Acaa1b | -
Dodecenoyl Coenzyme A Isomerase | Cis,Cis-3,6-Dodecadienoyl Coenzyme A [peroxisome] + 0.0214918 prot_Q3TCD4 [cytoplasm] → Trans,Cis-Lauro-2,6-Dienoyl Coenzyme A [peroxisome] | several | - | Eci2 | -
Enoyl Coenzyme A Hydratase | Trans,Cis-Lauro-2,6-Dienoyl Coenzyme A [peroxisome] + H2O [peroxisome] + 0.962794 prot_Q9R0Z4 [cytoplasm] → (3S)-3-Hydroxydodec-Cis-6-Enoyl Coenzyme A [peroxisome] | several | - | Ehhadh | -
Enoyl Coenzyme A Hydratase (reversible) | (3S)-3-Hydroxydodec-Cis-6-Enoyl Coenzyme A [peroxisome] + 0.962794 prot_Q9R0Z4 [cytoplasm] → Trans,Cis-Lauro-2,6-Dienoyl Coenzyme A [peroxisome] + H2O [peroxisome] | several | - | Ehhadh | -
Dodecenoyl Coenzyme A Isomerase (reversible) | Trans,Cis-Lauro-2,6-Dienoyl Coenzyme A [peroxisome] + 0.0214918 prot_Q3TCD4 [cytoplasm] → Cis,Cis-3,6-Dodecadienoyl Coenzyme A [peroxisome] | several | - | Eci2 | -
Dodecenoyl Coenzyme A Isomerase | Cis,Cis-3,6-Dodecadienoyl Coenzyme A [peroxisome] + 0.0164871 prot_Q9R0Z4 [cytoplasm] → Trans,Cis-Lauro-2,6-Dienoyl Coenzyme A [peroxisome] | several | - | Ehhadh | -
Dodecenoyl Coenzyme A Isomerase (reversible) | Trans,Cis-Lauro-2,6-Dienoyl Coenzyme A [peroxisome] + 0.0164871 prot_Q9R0Z4 [cytoplasm] → Cis,Cis-3,6-Dodecadienoyl Coenzyme A [peroxisome] | several | - | Ehhadh | -
RE1527X | (3S)-3-Hydroxydodec-Cis-6-Enoyl Coenzyme A [peroxisome] + NAD+ [peroxisome] + 0.112645 prot_P51660 [cytoplasm] → 3-Oxolaur-6-Cis-Enoyl Coenzyme A [peroxisome] + H+ [peroxisome] + NADH [peroxisome] | several | - | Hsd17b4 | -
RE1527X (reversible) | 3-Oxolaur-6-Cis-Enoyl Coenzyme A [peroxisome] + H+ [peroxisome] + NADH [peroxisome] + 0.112645 prot_P51660 [cytoplasm] → (3S)-3-Hydroxydodec-Cis-6-Enoyl Coenzyme A [peroxisome] + NAD+ [peroxisome] | several | - | Hsd17b4 | -
RE1527X | (3S)-3-Hydroxydodec-Cis-6-Enoyl Coenzyme A [peroxisome] + NAD+ [peroxisome] + 0.137958 prot_Q9R0Z4 [cytoplasm] → 3-Oxolaur-6-Cis-Enoyl Coenzyme A [peroxisome] + H+ [peroxisome] + NADH [peroxisome] | several | - | Ehhadh | -
RE1527X (reversible) | 3-Oxolaur-6-Cis-Enoyl Coenzyme A [peroxisome] + H+ [peroxisome] + NADH [peroxisome] + 0.0454238 prot_Q9R0Z4 [cytoplasm] → (3S)-3-Hydroxydodec-Cis-6-Enoyl Coenzyme A [peroxisome] + NAD+ [peroxisome] | several | - | Ehhadh | -
Acetyl Coenzyme A C-Acyltransferase | 3-Oxolaur-6-Cis-Enoyl Coenzyme A [peroxisome] + CoA [peroxisome] + 0.0135787 prot_Q8VCH0 [cytoplasm] → Acetyl Coenzyme A [peroxisome] + 4-Decenoyl Coenzyme A [peroxisome] | several | - | Acaa1b | -
Acetyl Coenzyme A C-Acyltransferase (reversible) | Cis,Cis-Myristo-5,8-Dienoyl Coenzyme A [peroxisome] + Acetyl Coenzyme A [peroxisome] + 0.0135787 prot_Q8VCH0 [cytoplasm] → 3-Oxo-Cis,Cis-7,10-Hexadecadienoyl Coenzyme A [peroxisome] + CoA [peroxisome] | several | - | Acaa1b | -
Acetyl Coenzyme A C-Acyltransferase (reversible) | Acetyl Coenzyme A [peroxisome] + 4-Decenoyl Coenzyme A [peroxisome] + 0.0135787 prot_Q8VCH0 [cytoplasm] → 3-Oxolaur-6-Cis-Enoyl Coenzyme A [peroxisome] + CoA [peroxisome] | several | - | Acaa1b | -
Acetyl Coenzyme A C-Acyltransferase (reversible) | Acetyl Coenzyme A [peroxisome] + Gamma-Linolenoyl Coenzyme A [peroxisome] + 0.0135787 prot_Q8VCH0 [cytoplasm] → 3-Oxo-Dihomo-Gama-Linolenoyl Coenzyme A [peroxisome] + CoA [peroxisome] | several | - | Acaa1b | -
3-Hydroxyacyl Coenzyme A Dehydrogenase (reversible) | 3-Oxo-Dihomo-Gama-Linolenoyl Coenzyme A [peroxisome] + H+ [peroxisome] + NADH [peroxisome] + 0.112645 prot_P51660 [cytoplasm] → 3(S)-Hydroxy-Dihomo-Gama-Linolenoyl Coenzyme A [peroxisome] + NAD+ [peroxisome] | several | - | Hsd17b4 | -
Enoyl Coenzyme A Hydratase (reversible) | 3(S)-Hydroxy-Dihomo-Gama-Linolenoyl Coenzyme A [peroxisome] + 0.962794 prot_Q9R0Z4 [cytoplasm] → Trans-2-Cis,Cis,Cis-8,11,14-Eicosatetraenoyl Coenzyme A [peroxisome] + H2O [peroxisome] | several | - | Ehhadh | -
Enoyl Coenzyme A Hydratase | Trans-2-Cis,Cis,Cis-8,11,14-Eicosatetraenoyl Coenzyme A [peroxisome] + H2O [peroxisome] + 0.962794 prot_Q9R0Z4 [cytoplasm] → 3(S)-Hydroxy-Dihomo-Gama-Linolenoyl Coenzyme A [peroxisome] | several | - | Ehhadh | -
3-Hydroxyacyl Coenzyme A Dehydrogenase | 3(S)-Hydroxy-Dihomo-Gama-Linolenoyl Coenzyme A [peroxisome] + NAD+ [peroxisome] + 0.112645 prot_P51660 [cytoplasm] → 3-Oxo-Dihomo-Gama-Linolenoyl Coenzyme A [peroxisome] + H+ [peroxisome] + NADH [peroxisome] | several | - | Hsd17b4 | -
3-Hydroxyacyl Coenzyme A Dehydrogenase (reversible) | 3-Oxo-Dihomo-Gama-Linolenoyl Coenzyme A [peroxisome] + H+ [peroxisome] + NADH [peroxisome] + 0.0454238 prot_Q9R0Z4 [cytoplasm] → 3(S)-Hydroxy-Dihomo-Gama-Linolenoyl Coenzyme A [peroxisome] + NAD+ [peroxisome] | several | - | Ehhadh | -
3-Hydroxyacyl Coenzyme A Dehydrogenase | 3(S)-Hydroxy-Dihomo-Gama-Linolenoyl Coenzyme A [peroxisome] + NAD+ [peroxisome] + 0.137958 prot_Q9R0Z4 [cytoplasm] → 3-Oxo-Dihomo-Gama-Linolenoyl Coenzyme A [peroxisome] + H+ [peroxisome] + NADH [peroxisome] | several | - | Ehhadh | -
Acetyl Coenzyme A C-Acyltransferase | 3-Oxo-Dihomo-Gama-Linolenoyl Coenzyme A [peroxisome] + CoA [peroxisome] + 0.0135787 prot_Q8VCH0 [cytoplasm] → Acetyl Coenzyme A [peroxisome] + Gamma-Linolenoyl Coenzyme A [peroxisome] | several | - | Acaa1b | -
Acetyl Coenzyme A C-Acyltransferase (reversible) | 4Z,7Z,10Z-Hexadecatrienoyl Coenzyme A [peroxisome] + Acetyl Coenzyme A [peroxisome] + 0.0135787 prot_Q8VCH0 [cytoplasm] → 3-Oxo-6Z,9Z,12Z-Octadecatrienoyl Coenzyme A [peroxisome] + CoA [peroxisome] | several | - | Acaa1b | -
Acetyl Coenzyme A C-Acyltransferase | 3-Oxo-6Z,9Z,12Z-Octadecatrienoyl Coenzyme A [peroxisome] + CoA [peroxisome] + 0.0135787 prot_Q8VCH0 [cytoplasm] → 4Z,7Z,10Z-Hexadecatrienoyl Coenzyme A [peroxisome] + Acetyl Coenzyme A [peroxisome] | several | - | Acaa1b | -
Acyl Coenzyme A Oxidase | 4Z,7Z,10Z-Hexadecatrienoyl Coenzyme A [peroxisome] + Oxygen [peroxisome] + 1.31516 prot_A0A0J9YVH1 [cytoplasm] → 2E,4Z,7Z,10Z-Hexadecatetraenoyl Coenzyme A [peroxisome] + Hydrogen Peroxide [peroxisome] | several | - | Acox3 | -
Acyl Coenzyme A Oxidase | 4Z,7Z,10Z-Hexadecatrienoyl Coenzyme A [peroxisome] + Oxygen [peroxisome] + 1.83782 prot_E9Q5T5 [cytoplasm] → 2E,4Z,7Z,10Z-Hexadecatetraenoyl Coenzyme A [peroxisome] + Hydrogen Peroxide [peroxisome] | several | - | Acox2 | -
Acyl Coenzyme A Oxidase | 4Z,7Z,10Z-Hexadecatrienoyl Coenzyme A [peroxisome] + Oxygen [peroxisome] + 5.60607 prot_A2A848 [cytoplasm] → 2E,4Z,7Z,10Z-Hexadecatetraenoyl Coenzyme A [peroxisome] + Hydrogen Peroxide [peroxisome] | several | - | Acox1 | -
3-Hydroxyacyl Coenzyme A Dehydrogenase (reversible) | 3-Oxo-6Z,9Z,12Z-Octadecatrienoyl Coenzyme A [peroxisome] + H+ [peroxisome] + NADH [peroxisome] + 0.112645 prot_P51660 [cytoplasm] → 3(S)-Hydroxy-6Z,9Z,12Z-Octadecatrienoyl Coenzyme A [peroxisome] + NAD+ [peroxisome] | several | - | Hsd17b4 | -
Enoyl Coenzyme A Hydratase (reversible) | 3(S)-Hydroxy-6Z,9Z,12Z-Octadecatrienoyl Coenzyme A [peroxisome] + 0.962794 prot_Q9R0Z4 [cytoplasm] → 2E,6Z,9Z,12Z-Octadecatetraenoyl Coenzyme A [peroxisome] + H2O [peroxisome] | several | - | Ehhadh | -
Enoyl Coenzyme A Hydratase | 2E,6Z,9Z,12Z-Octadecatetraenoyl Coenzyme A [peroxisome] + H2O [peroxisome] + 0.962794 prot_Q9R0Z4 [cytoplasm] → 3(S)-Hydroxy-6Z,9Z,12Z-Octadecatrienoyl Coenzyme A [peroxisome] | several | - | Ehhadh | -
3-Hydroxyacyl Coenzyme A Dehydrogenase | 3(S)-Hydroxy-6Z,9Z,12Z-Octadecatrienoyl Coenzyme A [peroxisome] + NAD+ [peroxisome] + 0.112645 prot_P51660 [cytoplasm] → 3-Oxo-6Z,9Z,12Z-Octadecatrienoyl Coenzyme A [peroxisome] + H+ [peroxisome] + NADH [peroxisome] | several | - | Hsd17b4 | -
3-Hydroxyacyl Coenzyme A Dehydrogenase (reversible) | 3-Oxo-6Z,9Z,12Z-Octadecatrienoyl Coenzyme A [peroxisome] + H+ [peroxisome] + NADH [peroxisome] + 0.0454238 prot_Q9R0Z4 [cytoplasm] → 3(S)-Hydroxy-6Z,9Z,12Z-Octadecatrienoyl Coenzyme A [peroxisome] + NAD+ [peroxisome] | several | - | Ehhadh | -
3-Hydroxyacyl Coenzyme A Dehydrogenase | 3(S)-Hydroxy-6Z,9Z,12Z-Octadecatrienoyl Coenzyme A [peroxisome] + NAD+ [peroxisome] + 0.137958 prot_Q9R0Z4 [cytoplasm] → 3-Oxo-6Z,9Z,12Z-Octadecatrienoyl Coenzyme A [peroxisome] + H+ [peroxisome] + NADH [peroxisome] | several | - | Ehhadh | -
Beta oxidation of long chain fatty acid | 5 CoA [peroxisome] + 5 H2O [peroxisome] + Gamma-Linolenoyl Coenzyme A [peroxisome] + 5 NAD+ [peroxisome] + 2 Oxygen [peroxisome] + 0.0216145 prot_A2A848 [cytoplasm] + 0.0245315 prot_P51660 [cytoplasm] + 0.0135787 prot_Q8VCH0 [cytoplasm] → 5 Acetyl Coenzyme A [peroxisome] + 2 Hydrogen Peroxide [peroxisome] + 5 H+ [peroxisome] + 5 NADH [peroxisome] + Octanoyl Coenzyme A (N-C8:0 Coenzyme A) [peroxisome] | several | - | Hsd17b4 and Acaa1b and Acox1 | -
Fatty Acid Beta Oxidation (C8->C6), Peroxisomal | CoA [peroxisome] + H2O [peroxisome] + NAD+ [peroxisome] + Oxygen [peroxisome] + Octanoyl Coenzyme A (N-C8:0 Coenzyme A) [peroxisome] + 0.0216145 prot_A2A848 [cytoplasm] + 0.0245315 prot_P51660 [cytoplasm] + 0.0135787 prot_Q8VCH0 [cytoplasm] + 0.00989228 prot_Q9R0Z4 [cytoplasm] → Acetyl Coenzyme A [peroxisome] + Hydrogen Peroxide [peroxisome] + H+ [peroxisome] + Hexanoyl Coenzyme A (N-C6:0Coenzyme A) [peroxisome] + NADH [peroxisome] | several | - | Acox1 and Ehhadh and Hsd17b4 and Acaa1b | -
Fatty Acid Beta Oxidation (C6->C4), Peroxisomal | CoA [peroxisome] + H2O [peroxisome] + Hexanoyl Coenzyme A (N-C6:0Coenzyme A) [peroxisome] + NAD+ [peroxisome] + Oxygen [peroxisome] + 0.0216145 prot_A2A848 [cytoplasm] + 0.0245315 prot_P51660 [cytoplasm] + 0.0135787 prot_Q8VCH0 [cytoplasm] + 0.00989228 prot_Q9R0Z4 [cytoplasm] → Acetyl Coenzyme A [peroxisome] + Butanoyl Coenzyme A [peroxisome] + Hydrogen Peroxide [peroxisome] + H+ [peroxisome] + NADH [peroxisome] | several | - | Acox1 and Ehhadh and Hsd17b4 and Acaa1b | -
Acyl Coenzyme A Oxidase | Butanoyl Coenzyme A [peroxisome] + Oxygen [peroxisome] + 0.157809 prot_A0A0J9YVH1 [cytoplasm] → Crotonoyl Coenzyme A [peroxisome] + Hydrogen Peroxide [peroxisome] | several | - | Acox3 | -
Acyl Coenzyme A Oxidase | Butanoyl Coenzyme A [peroxisome] + Oxygen [peroxisome] + 5.60607 prot_A2A848 [cytoplasm] → Crotonoyl Coenzyme A [peroxisome] + Hydrogen Peroxide [peroxisome] | several | - | Acox1 | -
Acyl Coenzyme A Oxidase | Hexanoyl Coenzyme A (N-C6:0Coenzyme A) [peroxisome] + Oxygen [peroxisome] + 1.31516 prot_A0A0J9YVH1 [cytoplasm] → Hydrogen Peroxide [peroxisome] + Trans-Hex-2-Enoyl Coenzyme A [peroxisome] | several | - | Acox3 | -
Fatty Acid Beta Oxidation (C6:1->C4:0), Peroxisomal | CoA [peroxisome] + H2O [peroxisome] + Trans-Hex-2-Enoyl Coenzyme A [peroxisome] + NAD+ [peroxisome] + 0.0245315 prot_P51660 [cytoplasm] + 0.0135787 prot_Q8VCH0 [cytoplasm] + 0.00989228 prot_Q9R0Z4 [cytoplasm] → Acetyl Coenzyme A [peroxisome] + Butanoyl Coenzyme A [peroxisome] + H+ [peroxisome] + NADH [peroxisome] | several | - | Ehhadh and Hsd17b4 and Acaa1b | -
Enoyl Coenzyme A Hydratase | H2O [peroxisome] + Trans-Hex-2-Enoyl Coenzyme A [peroxisome] + 0.962794 prot_Q9R0Z4 [cytoplasm] → 3S-Hydroxy-Hexanoyl Coenzyme A [peroxisome] | several | - | Ehhadh | -
3-Hydroxyacyl Coenzyme A Dehydrogenase | 3S-Hydroxy-Hexanoyl Coenzyme A [peroxisome] + NAD+ [peroxisome] + 0.137958 prot_Q9R0Z4 [cytoplasm] → 3-Oxo-Hexanoyl Coenzyme A [peroxisome] + H+ [peroxisome] + NADH [peroxisome] | several | - | Ehhadh | -
Acetyl Coenzyme A C-Acyltransferase | 3-Oxo-Hexanoyl Coenzyme A [peroxisome] + CoA [peroxisome] + 0.0135787 prot_Q8VCH0 [cytoplasm] → Acetyl Coenzyme A [peroxisome] + Butanoyl Coenzyme A [peroxisome] | several | - | Acaa1b | -
Acetyl Coenzyme A C-Acyltransferase | 3-Oxo-Hexanoyl Coenzyme A [peroxisome] + CoA [peroxisome] + 12.2455 prot_Q6PER8 [cytoplasm] → Acetyl Coenzyme A [peroxisome] + Butanoyl Coenzyme A [peroxisome] | several | - | Myo5b | -
3-Hydroxyacyl Coenzyme A Dehydrogenase | 3S-Hydroxy-Hexanoyl Coenzyme A [peroxisome] + NAD+ [peroxisome] + 0.112645 prot_P51660 [cytoplasm] → 3-Oxo-Hexanoyl Coenzyme A [peroxisome] + H+ [peroxisome] + NADH [peroxisome] | several | - | Hsd17b4 | -

Subsystem: Fatty acid oxidation